One subsystem of 83558.19 (emmamglass/PATHGENN), a genome-scale metabolic model of Chlamydia pneumoniae: 4 reactions and 8 genes.
The model file names no subsystems; reactions are grouped by the subsystem or pathway that their identifiers have in BiGG, VMH, KEGG or MetaCyc, so a group may be only a fragment of its pathway.
The model names genes by KEGG entries, such as cpa:CP_0630. These are probably homologs, not this organism's own genes.

1. 5-methyltetrahydropteroyltri-L-glutamate:L-selenohomocysteine Se-methyltransferase, EC 2.1.1.13, 2.1.1.14
   Selenohomocysteine + 5-Methyltetrahydropteroyltri-L-glutamate <-> Selenomethionine + Tetrahydropteroyltri-L-glutamate  (cytosol)
   Genes: cpa:CP_0630 or cpt:CpB0465

2. ATP:selenate adenylyltransferase, EC 2.7.7.4
   Selenate + ATP <-> PPi + Adenylylselenate  (cytosol)
   Genes: gox:GOX0926 or gao:A2G06_08380 or fer:FNB15_04195 or nio:NITINOP_1277

3. Hydrogen selenide:NADP+ oxidoreductase, EC 1.8.1.-, 1.8.1.9
   Selenite + 3 NADPH + 4 H+ <-> Selenide + 3 H2O + 3 NADP  (cytosol)
   Genes: cpn:CPn0314 or mjl:Mjls_5689

4. methaneselenol:NADP+ oxidoreductase, EC 1.8.1.9
   Methylselenic acid + 2 NADPH + 3 H+ <-> Methaneselenol + 2 H2O + 2 NADP  (cytosol)
   Genes: cpn:CPn0314 or mjl:Mjls_5689

Subsystem: Selenocompound metabolism